Valine, leucine, and isoleucine metabolism in Klebsiella pneumoniae subsp pneumoniae HS11286
Subsystem of EMBL GEMs Klebsiella pneumoniae subsp pneumoniae HS11286, a genome-scale metabolic model of Klebsiella pneumoniae subsp pneumoniae HS11286. It holds 16 reactions and 23 genes.
The model file names no subsystems; reactions are grouped by the subsystem or pathway that their identifiers have in BiGG, VMH, KEGG or MetaCyc, so a group may be only a fragment of its pathway.

1. Dihydroxy-acid dehydratase (2,3-dihydroxy-3-methylbutanoate), EC 4.2.1.9
   (R)-2,3-Dihydroxy-3-methylbutanoate -> 3-Methyl-2-oxobutanoate + H2O  (cytosol)
   Genes: YP_005224417.1

2. 2-isopropylmalate synthase, EC 2.3.3.13
   3-Methyl-2-oxobutanoate + Acetyl-CoA + H2O -> 3-Carboxy-3-hydroxy-4-methylpentanoate + Coenzyme A + H+  (cytosol)
   Genes: YP_005225095.1 or YP_005228391.1

3. 2-isopropylmalate hydratase, EC 4.2.1.33
   2-Isopropylmaleate + H2O <-> 3-Carboxy-3-hydroxy-4-methylpentanoate  (cytosol)
   Genes: YP_005225092.1 and YP_005225093.1

4. Valine transaminase, EC 2.6.1.6
   2-Oxoglutarate + L-Valine <-> 3-Methyl-2-oxobutanoate + L-Glutamate  (cytosol)
   Genes: YP_005224416.1

5. Valine-pyruvate aminotransferase, EC 2.6.1.66
   3-Methyl-2-oxobutanoate + L-Alanine -> Pyruvate + L-Valine  (cytosol)
   Genes: YP_005225900.1 or YP_005229395.1

6. 2-aceto-2-hydroxybutanoate synthase, EC 2.2.1.6
   2-Oxobutanoate + H+ + Pyruvate -> (S)-2-Aceto-2-hydroxybutanoate + CO2  (cytosol)
   Genes: YP_005227340.1 or (YP_005225098.1 and YP_005225099.1) or (YP_005229544.1 and YP_005229545.1)

7. Ketol-acid reductoisomerase (2-Acetolactate), EC 1.1.1.86
   (S)-2-Aceto-2-hydroxybutanoate + H+ + Nicotinamide adenine dinucleotide phosphate - reduced <-> (R)-2,3-Dihydroxy-3-methylpentanoate + Nicotinamide adenine dinucleotide phosphate  (cytosol)
   Genes: YP_005224420.1

8. Dihydroxy-acid dehydratase (2,3-dihydroxy-3-methylpentanoate), EC 4.2.1.9
   (R)-2,3-Dihydroxy-3-methylpentanoate -> (S)-3-Methyl-2-oxopentanoate + H2O  (cytosol)
   Genes: YP_005224417.1

9. Isoleucine transaminase, EC 2.6.1.42
   2-Oxoglutarate + L-Isoleucine <-> (S)-3-Methyl-2-oxopentanoate + L-Glutamate  (cytosol)
   Genes: YP_005224416.1

10. Leucine transaminase (irreversible), EC 2.6.1.67
   4-Methyl-2-oxopentanoate + L-Glutamate -> 2-Oxoglutarate + L-Leucine  (cytosol)
   Genes: YP_005224416.1 or YP_005224578.1 or YP_005226639.1

11. Acetolactate synthase, EC 2.2.1.6
   H+ + 2 Pyruvate -> (S)-2-Acetolactate + CO2  (cytosol)
   Genes: YP_005227340.1 or (YP_005224414.1 and YP_005224415.1) or (YP_005225098.1 and YP_005225099.1) or (YP_005229544.1 and YP_005229545.1)

12. Ketol-acid reductoisomerase (2,3-dihydroxy-3-methylbutanoate), EC 1.1.1.86
   (R)-2,3-Dihydroxy-3-methylbutanoate + Nicotinamide adenine dinucleotide phosphate <-> (S)-2-Acetolactate + H+ + Nicotinamide adenine dinucleotide phosphate - reduced  (cytosol)
   Genes: YP_005224420.1

13. 3-isopropylmalate dehydrogenase, EC 1.1.1.85
   3-Carboxy-2-hydroxy-4-methylpentanoate + Nicotinamide adenine dinucleotide -> 3-Carboxy-4-methyl-2-oxopentanoate + H+ + Nicotinamide adenine dinucleotide - reduced  (cytosol)
   Genes: YP_005225094.1

14. 2-Oxo-4-methyl-3-carboxypentanoate decarboxylation, EC 1.1.1.85
   3-Carboxy-4-methyl-2-oxopentanoate + H+ -> 4-Methyl-2-oxopentanoate + CO2  (cytosol)
   Genes: YP_005225094.1 (can also be spontaneous)

15. 3-isopropylmalate dehydratase, EC 4.2.1.33
   3-Carboxy-2-hydroxy-4-methylpentanoate <-> 2-Isopropylmaleate + H2O  (cytosol)
   Genes: YP_005225092.1 and YP_005225093.1

16. L-threonine deaminase, EC 4.3.1.19
   L-Threonine -> 2-Oxobutanoate + Ammonium  (cytosol)
   Genes: YP_005224418.1 or YP_005227602.1 or YP_005227643.1 or YP_005228517.1